pair4_20-220GAP (csiro/PLUM): Intracellular demand
Organism: Pseudomonas aeruginosa PAO1
4 reactions.
The model file names no subsystems; reactions are grouped by the subsystem or pathway that their identifiers have in BiGG, VMH, KEGG or MetaCyc, so a group may be only a fragment of its pathway.

Boundary reactions, cytosol, closed by default: K+; Menaquinone 8; Thiamine diphosphate.
Boundary reactions, cytosol, leaves the system: Trehalose.